A KEGG organism pathway
Organism: Metabacillus sediminilitoris (Prokaryotes > Bacteria > Bacilli > Metabacillus)
Derived from the reference map by orthology, which does not show that the pathway is active here.

## Reaction sequence 1
Step 1: D-Fructose 6-phosphate => D-Glucosamine 6-phosphate. L-Glutamine + D-Fructose 6-phosphate <=> L-Glutamate + D-Glucosamine 6-phosphate (R00768, EC 2.6.1.16). Catalysed by glutamine---fructose-6-phosphate transaminase (isomerizing): glmS (GMB29_01045).
Step 2: D-Glucosamine 6-phosphate => alpha-D-Glucosamine 1-phosphate. alpha-D-Glucosamine 1-phosphate <=> D-Glucosamine 6-phosphate (R02060, EC 5.4.2.10). Catalysed by phosphoglucosamine mutase: GMB29_01040.
Step 3: alpha-D-Glucosamine 1-phosphate => N-Acetyl-alpha-D-glucosamine 1-phosphate. Acetyl-CoA + alpha-D-Glucosamine 1-phosphate <=> CoA + N-Acetyl-alpha-D-glucosamine 1-phosphate (R05332, EC 2.3.1.157). Catalysed by bifunctional UDP-N-acetylglucosamine pyrophosphorylase / glucosamine-1-phosphate N-acetyltransferase: glmU (GMB29_00310).
Step 4: N-Acetyl-alpha-D-glucosamine 1-phosphate => UDP-N-acetyl-alpha-D-glucosamine. UTP + N-Acetyl-alpha-D-glucosamine 1-phosphate <=> Diphosphate + UDP-N-acetyl-alpha-D-glucosamine (R00416, EC 2.7.7.23). Catalysed by bifunctional UDP-N-acetylglucosamine pyrophosphorylase / glucosamine-1-phosphate N-acetyltransferase: glmU.
Step 5: UDP-N-acetyl-alpha-D-glucosamine => UDP-N-acetyl-3-(1-carboxyvinyl)-D-glucosamine. Phosphoenolpyruvate + UDP-N-acetyl-alpha-D-glucosamine <=> UDP-N-acetyl-3-(1-carboxyvinyl)-D-glucosamine + Orthophosphate (R00660, EC 2.5.1.7). Catalysed by UDP-N-acetylglucosamine 1-carboxyvinyltransferase: murA (GMB29_25540), GMB29_25725.
Step 6: UDP-N-acetyl-3-(1-carboxyvinyl)-D-glucosamine => UDP-N-acetylmuramate. UDP-N-acetylmuramate + NAD+ <=> UDP-N-acetyl-3-(1-carboxyvinyl)-D-glucosamine + NADH + H+ (R03191, EC 1.3.1.98). Catalysed by UDP-N-acetylmuramate dehydrogenase: murB (GMB29_13685), murB (GMB29_17890). Alternatively: UDP-N-acetylmuramate + NADP+ <=> UDP-N-acetyl-3-(1-carboxyvinyl)-D-glucosamine + NADPH + H+ (R03192, EC 1.3.1.98). Catalysed by UDP-N-acetylmuramate dehydrogenase: murB.

## Reaction sequence 2
Step 1: D-Ribulose 5-phosphate => D-Arabinose 5-phosphate. D-Arabinose 5-phosphate <=> D-Ribulose 5-phosphate (R01530, EC 5.3.1.13). Catalysed by arabinose-5-phosphate isomerase: GMB29_24630, GMB29_24690.
Step 2: D-Arabinose 5-phosphate => 3-Deoxy-D-manno-octulosonate 8-phosphate. 3-Deoxy-D-manno-octulosonate 8-phosphate + Orthophosphate <=> Phosphoenolpyruvate + D-Arabinose 5-phosphate + H2O (R03254, EC 2.5.1.55). Catalysed by 2-dehydro-3-deoxyphosphooctonate aldolase (KDO 8-P synthase): kdsA (GMB29_24695).
Step 3: 3-Deoxy-D-manno-octulosonate 8-phosphate => 3-Deoxy-D-manno-octulosonate. 3-Deoxy-D-manno-octulosonate 8-phosphate + H2O <=> 3-Deoxy-D-manno-octulosonate + Orthophosphate (R03350, EC 3.1.3.45). Catalysed by 3-deoxy-D-manno-octulosonate 8-phosphate phosphatase (KDO 8-P phosphatase): GMB29_24685.
Step 4: 3-Deoxy-D-manno-octulosonate => CMP-3-deoxy-D-manno-octulosonate. CTP + 3-Deoxy-D-manno-octulosonate <=> Diphosphate + CMP-3-deoxy-D-manno-octulosonate (R03351, EC 2.7.7.38). Catalysed by 3-deoxy-manno-octulosonate cytidylyltransferase (CMP-KDO synthetase): kdsB (GMB29_24620).

## Reaction sequence 3
Step 1: D-Glucose 1-phosphate => dTDP-glucose. dTTP + D-Glucose 1-phosphate <=> Diphosphate + dTDP-glucose (R02328, EC 2.7.7.24). Catalysed by glucose-1-phosphate thymidylyltransferase: GMB29_05270.
Step 2: dTDP-glucose => dTDP-4-oxo-6-deoxy-D-glucose. dTDP-glucose <=> dTDP-4-oxo-6-deoxy-D-glucose + H2O (R06513, EC 4.2.1.46). Catalysed by dTDP-glucose 4,6-dehydratase: rfbB (GMB29_05265).
Step 3: dTDP-4-oxo-6-deoxy-D-glucose <=> dTDP-4-dehydro-beta-L-rhamnose (R06514, EC 5.1.3.13). Catalysed by dTDP-4-dehydrorhamnose 3,5-epimerase: GMB29_05255.
Step 4: dTDP-4-dehydro-beta-L-rhamnose => dTDP-L-rhamnose. dTDP-L-rhamnose + NADP+ <=> dTDP-4-dehydro-beta-L-rhamnose + NADPH + H+ (R02777, EC 1.1.1.133). Catalysed by dTDP-4-dehydrorhamnose reductase: rfbD (GMB29_05260), GMB29_25215.

## Reaction sequence 4
Step 1: alpha-D-Glucose => alpha-D-Glucose 6-phosphate. ATP + alpha-D-Glucose <=> ADP + alpha-D-Glucose 6-phosphate (R01786, EC 2.7.1.2). Catalysed by glucokinase: GMB29_19615.
Step 2: alpha-D-Glucose 6-phosphate => D-Glucose 1-phosphate. D-Glucose 1-phosphate <=> alpha-D-Glucose 6-phosphate (R00959, EC 5.4.2.2). Catalysed by phosphoglucomutase: GMB29_03640.
Step 3: D-Glucose 1-phosphate => UDP-glucose. UTP + D-Glucose 1-phosphate <=> Diphosphate + UDP-glucose (R00289, EC 2.7.7.9). Catalysed by UTP--glucose-1-phosphate uridylyltransferase: galU (GMB29_02705), galU (GMB29_07285), galU (GMB29_19445), galU (GMB29_24655).

## Reaction sequence 5
Step 1: alpha-D-Galactose => alpha-D-Galactose 1-phosphate. ATP + alpha-D-Galactose <=> ADP + alpha-D-Galactose 1-phosphate (R01092, EC 2.7.1.6). Catalysed by galactokinase: GMB29_26515.
Step 2: alpha-D-Galactose 1-phosphate => UDP-alpha-D-galactose. UDP-glucose + alpha-D-Galactose 1-phosphate <=> D-Glucose 1-phosphate + UDP-alpha-D-galactose (R00955, EC 2.7.7.12). Catalysed by UDPglucose--hexose-1-phosphate uridylyltransferase: galT (GMB29_26525).

## Reaction sequence 6
Step 1: UDP-glucose => UDP-glucuronate. UDP-glucose + H2O + 2 NAD+ <=> UDP-glucuronate + 2 NADH + 2 H+ (R00286, EC 1.1.1.22). Catalysed by UDPglucose 6-dehydrogenase: GMB29_02710, GMB29_07290, GMB29_24605.
Step 2: UDP-glucuronate <=> UDP-D-galacturonate (R01385, EC 5.1.3.6). Catalysed by UDP-glucuronate 4-epimerase: GMB29_07295.

## Reaction sequence 7 (genes listed for only part of it)
Step 1: UDP-N-acetyl-alpha-D-glucosamine => UDP-2-acetamido-2,6-dideoxy-beta-L-arabino-hexos-4-ulose. UDP-N-acetyl-alpha-D-glucosamine <=> UDP-2-acetamido-2,6-dideoxy-beta-L-arabino-hexos-4-ulose + H2O (R09697, EC 4.2.1.115). Catalysed by UDP-N-acetylglucosamine 4,6-dehydratase: GMB29_25220.
Step 2: UDP-2-acetamido-2,6-dideoxy-beta-L-arabino-hexos-4-ulose => UDP-2-acetamido-2,6-dideoxy-beta-L-lyxo-4-hexulose. Reaction R12553. No gene is listed for this step.
Step 3: UDP-2-acetamido-2,6-dideoxy-beta-L-lyxo-4-hexulose => UDP-2-acetamido-2,6-dideoxy-beta-L-talose. Reaction R12552. No gene is listed for this step.
Step 4: UDP-2-acetamido-2,6-dideoxy-beta-L-talose <=> UDP-N-acetyl-beta-L-fucosamine (R10676, EC 5.1.3.28). Catalysed by UDP-N-acetyl-L-fucosamine synthase: GMB29_25210.

## Further reactions
  UDP-N-acetyl-alpha-D-glucosamine => UDP-2-acetamido-4-dehydro-2,6-dideoxyglucose. UDP-N-acetyl-alpha-D-glucosamine <=> UDP-2-acetamido-4-dehydro-2,6-dideoxyglucose + H2O (R10266, EC 4.2.1.135). Catalysed by UDP-N-acetylglucosamine 4,6-dehydratase: GMB29_19450, GMB29_25240.
  D-glycero-beta-D-manno-Heptose 1,7-bisphosphate => D-glycero-beta-D-manno-Heptose 1-phosphate. D-glycero-beta-D-manno-Heptose 1,7-bisphosphate + H2O <=> D-glycero-beta-D-manno-Heptose 1-phosphate + Orthophosphate (R05647, EC 3.1.3.82). Catalysed by D-glycero-D-manno-heptose 1,7-bisphosphate phosphatase: GMB29_15035.
  D-Fructose 6-phosphate <=> D-Mannose 6-phosphate. D-Mannose 6-phosphate <=> D-Fructose 6-phosphate (R00772, EC 5.3.1.8). Catalysed by mannose-6-phosphate isomerase: manA (GMB29_25150).
  D-glycero-alpha-D-manno-Heptose 1,7-bisphosphate => D-glycero-alpha-D-manno-Heptose 1-phosphate. D-glycero-alpha-D-manno-Heptose 1,7-bisphosphate + H2O <=> D-glycero-alpha-D-manno-Heptose 1-phosphate + Orthophosphate (R09771, EC 3.1.3.83). Catalysed by D-glycero-D-manno-heptose 1,7-bisphosphate phosphatase: GMB29_15035.
  UDP-glucose <=> UDP-alpha-D-galactose (R00291, EC 5.1.3.2). Catalysed by UDP-glucose 4-epimerase: galE (GMB29_19355), GMB29_24600, galE (GMB29_25915), galE (GMB29_26520).
  D-Glucose 1-phosphate => ADP-glucose. ATP + D-Glucose 1-phosphate <=> Diphosphate + ADP-glucose (R00948, EC 2.7.7.27). Catalysed by glucose-1-phosphate adenylyltransferase: GMB29_21635, GMB29_21640, GMB29_22170.
  alpha-D-Glucose 6-phosphate <=> D-Fructose 6-phosphate (R13199, EC 5.3.1.9). Catalysed by glucose-6-phosphate isomerase: GMB29_08330, GMB29_22665.
  D-Fructose => D-Fructose 6-phosphate. ATP + D-Fructose <=> ADP + D-Fructose 6-phosphate (R00760, EC 2.7.1.4). Catalysed by fructokinase: GMB29_01445, GMB29_02195, GMB29_08160, GMB29_25145.

The pathway described above: Biosynthesis of nucleotide sugars - Metabacillus sediminilitoris
KEGG pathway msem01250
Class: Pathway map

## Modules complete in this genome
  CMP-KDO biosynthesis, ribulose-5P => CMP-KDO (M00063)
  UDP-Glc biosynthesis, Glc => UDP-Glc (M00549)
  UDP-Gal biosynthesis, Gal => UDP-Gal (M00554)
  dTDP-L-Rha biosynthesis, Glc-1P => dTDP-L-Rha (M00793)
  UDP-GlcNAc biosynthesis, prokaryotes, Fru-6P => UDP-GlcNAc (M00909)
  UDP-MurNAc biosynthesis, Fru-6P => UDP-MurNAc (M00995)
  UDP-GlcA/GalA biosynthesis, UDP-Glc => UDP-GlcA => UDP-GalA (M00999)
